Pathway: Propanoate metabolism - Clostridium perfringens 13
KEGG pathway cpe00640
Organism: Clostridium perfringens 13 (Prokaryotes > Bacteria > Clostridia > Clostridium)
Derived from the reference map by orthology, which does not show that the pathway is active here.
Class: Metabolism > Carbohydrate metabolism

Reactions
- Propanoyl-CoA <=> Propenoyl-CoA. Electron-transferring flavoprotein + Propanoyl-CoA <=> Reduced electron-transferring flavoprotein + Propenoyl-CoA (R04432, EC 1.3.8.1). Catalysed by butyryl-CoA dehydrogenase: CPE0097, CPE2300.
- Propanoyl phosphate <=> Propanoyl-CoA. Propanoyl-CoA + Orthophosphate <=> Propanoyl phosphate + CoA (R00921, EC 2.3.1.8). Catalysed by phosphate acetyltransferase: CPE1725.
- 2-Oxobutanoate <=> Propanoyl-CoA. 2-Oxobutanoate + CoA <=> Propanoyl-CoA + Formate (R06987, EC 2.3.1.54). Catalysed by formate C-acetyltransferase: CPE1153.
- Propanoate <=> Propanoyl-CoA. Acetyl-CoA + Propanoate <=> Acetate + Propanoyl-CoA (R00928, EC 2.8.3.1). Catalysed by propionate CoA-transferase: CPE0096.
- Propanoate <=> Propanoyl phosphate. ATP + Propanoate <=> ADP + Propanoyl phosphate (R01353, EC 2.7.2.1). Catalysed by acetate kinase: CPE0217, CPE1724.
- Acetyl-CoA => Malonyl-CoA. ATP + Acetyl-CoA + HCO3- <=> ADP + Orthophosphate + Malonyl-CoA (R00742, EC 6.4.1.2). Catalysed by acetyl-CoA carboxylase, biotin carboxylase subunit: CPE1074; acetyl-CoA carboxylase carboxyl transferase subunit alpha: CPE1076; acetyl-CoA carboxylase carboxyl transferase subunit beta: CPE1075; acetyl-CoA carboxylase biotin carboxyl carrier protein: CPE1072.
- 2-Hydroxybutanoic acid <=> 2-Oxobutanoate. 2-Hydroxybutanoic acid + NAD+ <=> 2-Oxobutanoate + NADH + H+ (R01000, EC 1.1.1.27). Catalysed by L-lactate dehydrogenase: CPE0103.
- Glycerone phosphate => Methylglyoxal. Glycerone phosphate <=> Methylglyoxal + Orthophosphate (R01016, EC 4.2.3.3). Catalysed by methylglyoxal synthase: CPE1009.
- Hydroxyacetone => Propane-1,2-diol. Propane-1,2-diol + NAD+ <=> Hydroxyacetone + NADH + H+ (R10717, EC 1.1.1.6). Catalysed by glycerol dehydrogenase: CPE0099.
- (S)-Lactaldehyde <=> Methylglyoxal. (S)-Lactaldehyde + NAD+ <=> Methylglyoxal + NADH + H+ (R10715, EC 1.1.1.6). Catalysed by glycerol dehydrogenase: CPE0099.
- Propanal => Propane-1-ol. Propane-1-ol + NAD+ <=> Propanal + NADH + H+ (R02377, EC 1.1.1.202). Catalysed by 1,3-propanediol dehydrogenase: CPE0936.
- (S)-Lactate <=> Lactoyl-CoA. Lactoyl-CoA + Propanoate <=> (S)-Lactate + Propanoyl-CoA (R01449, EC 2.8.3.1). Catalysed by propionate CoA-transferase: CPE0096.
